One subsystem of SRR9220141.asm1 (Gibbons-Lab/2021_microbiome_course_data), a genome-scale metabolic model of an organism or community that the file does not name: 6 reactions and 9 genes.
The model file names no subsystems; reactions are grouped by the subsystem or pathway that their identifiers have in BiGG, VMH, KEGG or MetaCyc, so a group may be only a fragment of its pathway.

1. GABA transport via ABC system  periplasm
   4-Aminobutanoate [periplasm] + ATP [cytosol] + H2O [cytosol] -> 4-Aminobutanoate [cytosol] + ADP [cytosol] + H+ [cytosol] + Phosphate [cytosol]
   Genes: k141_26_2

2. D amino valeric acid transport via ABC system  periplasm
   5-Aminopentanoate [periplasm] + ATP [cytosol] + H2O [cytosol] -> 5-Aminopentanoate [cytosol] + ADP [cytosol] + H+ [cytosol] + Phosphate [cytosol]
   Genes: k141_140_4 and k141_140_5 and k141_140_6 and k141_140_7

3. L Alaninylglutamate  LalaLglu  transport via ABC system  periplasm
   L-alanine-L-glutamate [periplasm] + ATP [cytosol] + H2O [cytosol] -> L-alanine-L-glutamate [cytosol] + ADP [cytosol] + H+ [cytosol] + Phosphate [cytosol]
   Genes: k141_180_34 and k141_180_35 and k141_180_36

4. Phenylacetaldehyde transport via ABC system  periplasm
   ATP [cytosol] + H2O [cytosol] + Phenylacetaldehyde [periplasm] -> ADP [cytosol] + H+ [cytosol] + Phenylacetaldehyde [cytosol] + Phosphate [cytosol]
   Genes: k141_148_49

5. Phenyl ethylamine transport via ABC system  periplasm
   ATP [cytosol] + H2O [cytosol] + Phenethylamine [periplasm] -> ADP [cytosol] + H+ [cytosol] + Phenethylamine [cytosol] + Phosphate [cytosol]
   Genes: k141_148_49

6. Urea transport via ABC system (periplasm)
   ATP [cytosol] + H2O [cytosol] + Urea [periplasm] -> ADP [cytosol] + H+ [cytosol] + Phosphate [cytosol] + Urea [cytosol]
   Genes: k141_140_4 and k141_140_6 and k141_140_7
   Rhea 32803, 32804; MetaNetX MNXR105155

Genes: k141_26_2, k141_140_4, k141_140_5, k141_140_6, k141_140_7, k141_180_34, k141_180_35, k141_180_36, k141_148_49

Subsystem: Transport, ABC system